v4.1.2 (Halion1/dFBA-Y.lipo): genome-scale metabolic model of Yarrowia lipolytica
File iYali-tidy.xml in the GitHub repository Halion1/dFBA-Y.lipo.

The model has 1941 reactions, 1681 metabolites and 850 genes. Metabolites by compartment: cytoplasm 582, mitochondrion 284, extracellular 167, peroxisome 124, endoplasmic reticulum membrane 103, endoplasmic reticulum 89, lipid particle 79, Golgi 71, cell envelope 49, nucleus 46, mitochondrial membrane 36, vacuole 18, vacuolar membrane 17, Golgi membrane 16.

Subsystems (reactions, genes):
- Reactions with no subsystem: 673, 183
- Biosynthesis of secondary metabolites: 401, 246
- Biosynthesis of antibiotics: 279, 200
- Exchange and demand reactions: 160, 0
- Biosynthesis of amino acids: 138, 97
- Fatty acid metabolism: 106, 33
- Carbon metabolism: 102, 98
- Purine metabolism: 85, 52
- Peroxisome: 83, 24
- Fatty acid degradation: 81, 25
- Sphingolipid metabolism: 80, 10
- Biosynthesis of unsaturated fatty acids: 79, 17
- Pyrimidine metabolism: 77, 29
- Gluconeogenesis: 68, 49
- Glycolysis: 68, 49
- Valine, leucine and isoleucine degradation: 55, 26
- 2-Oxocarboxylic acid metabolism: 54, 30
- Cysteine and methionine metabolism: 52, 35
- Inositol phosphate metabolism: 51, 18
- Pyruvate metabolism: 50, 47
- Glycerophospholipid metabolism: 46, 30
- Glycine, serine and threonine metabolism: 42, 33
- Fatty acid elongation: 42, 7
- Terpenoid backbone biosynthesis: 36, 15
- Aminoacyl-tRNA biosynthesis: 36, 35
- Phenylalanine, tyrosine and tryptophan biosynthesis: 35, 20
- Glyoxylate and dicarboxylate metabolism: 35, 41
- Arginine and proline metabolism: 33, 19
- Tyrosine metabolism: 33, 18
- Citrate cycle (TCA cycle): 33, 31
- Fatty acid biosynthesis: 32, 15
- Glycerolipid metabolism: 31, 29
- Alanine, aspartate and glutamate metabolism: 30, 21
- Nicotinate and nicotinamide metabolism: 30, 20
- One carbon pool by folate: 29, 17
- Pantothenate and CoA biosynthesis: 25, 17
- Tryptophan metabolism: 25, 24
- Phosphatidylinositol signaling system: 25, 8
- Steroid biosynthesis: 25, 19
- Propanoate metabolism: 23, 28
- Amino sugar and nucleotide sugar metabolism: 23, 26
- Glutathione metabolism: 23, 21
- Valine, leucine and isoleucine biosynthesis: 22, 11
- Arginine biosynthesis: 22, 15
- Pentose phosphate pathway: 21, 20
- Histidine metabolism: 20, 11
- Starch and sucrose metabolism: 19, 26
- Phenylalanine metabolism: 19, 12
- beta-Alanine metabolism: 19, 11
- Fructose and mannose metabolism: 19, 15
- Lysine degradation: 18, 18
- Sulfur metabolism: 16, 35
- Lysine biosynthesis: 16, 13
- Oxidative phosphorylation: 16, 64
- Autophagy - yeast: 15, 6
- Pentose and glucuronate interconversions: 15, 23
- Porphyrin and chlorophyll metabolism: 14, 13
- Thiamine metabolism: 13, 7
- Galactose metabolism: 13, 10
- Model specific: 12, 0
- Riboflavin metabolism: 12, 9
- Folate biosynthesis: 12, 8
- Alkane metabolism: 12, 13
- Selenocompound metabolism: 11, 11
- Biotin metabolism: 11, 12
- Ubiquinone and other terpenoid-quinone biosynthesis: 10, 11
- ABC transporters: 10, 2
- Butanoate metabolism: 9, 8
- Vitamin B6 metabolism: 8, 4
- Glycosylphosphatidylinositol (GPI)-anchor biosynthesis: 7, 9
- Transport, ER membrane to vacuolar membrane: 7, 0
- Transport, ER membrane to cell envelope: 7, 0
- Transport, extracellular: 7, 2
- MAPK signaling pathway - yeast: 6, 15
- Synthesis and degradation of ketone bodies: 6, 5
- Transport, ER membrane to lipid particle: 6, 0
- Longevity regulating pathway - multiple species: 5, 7
- Meiosis - yeast: 5, 4
- Transport, ER membrane to Golgi membrane: 5, 0
- Nitrogen metabolism: 4, 4
- Transport, ER membrane to mitochondrial membrane: 4, 0
- C5-Branched dibasic acid metabolism: 3, 3
- Monobactam biosynthesis: 3, 3
- N-Glycan biosynthesis: 3, 3
- RNA degradation: 3, 2
- Taurine and hypotaurine metabolism: 3, 3
- Sesquiterpenoid and triterpenoid biosynthesis: 3, 2
- Transport, ER membrane: 3, 0
- Transport, lipid particle: 3, 0
- Atrazine degradation: 2, 3
- Other types of O-glycan biosynthesis: 2, 7
- Various types of N-glycan biosynthesis: 2, 5
- Phosphonate and phosphinate metabolism: 2, 2
- Carbapenem biosynthesis: 2, 2
- Phagosome: 2, 13
- AGE-RAGE signaling pathway in diabetic complications: 2, 1
- Transport, envelope: 2, 0
- Transport, nucleus: 2, 0
- Transport, mitochondrial membrane: 2, 0
- Transport, peroxisome: 2, 3
- Cell cycle - yeast: 1, 1
- Mannose type O-glycan biosynthesis: 1, 3
- Sulfur relay system: 1, 2
- Transport, vacuolar membrane: 1, 0
- Transport, ER membrane to nucleus: 1, 0
- Transport, mitochondrion: 1, 0

Biomass reaction Biomass production: 0.0757 AMP + 86.7881 ATP + 0.4068 chitin + 0.0578 CMP + 0.0383 dAMP + 0.0377 dCMP + 0.0377 dGMP + 0.0383 dTMP + 0.093 GMP + 0.0032 trehalose + 0.0623 UMP + 0.4415 (1-3)-beta-D-glucan + 0.1104 mannan + protein + lipids => 86.7881 ADP + 86.7881 phosphate + biomass